Thiamine metabolism in Cellulosilyticum lentocellum
Subsystem of 29360.0 (lanl/friendlyNets), a genome-scale metabolic model of Cellulosilyticum lentocellum. It holds 8 reactions and 6 genes.
The model file names no subsystems; reactions are grouped by the subsystem or pathway that their identifiers have in BiGG, VMH, KEGG or MetaCyc, so a group may be only a fragment of its pathway.

- Toxopyrimidine + ATP → 4-Amino-5-phosphomethyl-2-methylpyrimidine + ADP + H+ in the cytosol. ATP:4-amino-5-hydroxymethyl-2-methylpyrimidine 5-phosphotransferase (EC 2.7.1.49), encoded by ADZ84841.1.
- ATP + H+ + 4-Amino-5-phosphomethyl-2-methylpyrimidine → ADP + 4-Amino-2-methyl-5-diphosphomethylpyrimidine in the cytosol. ATP:4-amino-2-methyl-5-phosphomethylpyrimidine phosphotransferase (EC 2.7.4.7), encoded by ADZ84841.1.
- 4-Methyl-5--2-phosphoethyl-thiazole + 4-Amino-2-methyl-5-diphosphomethylpyrimidine → Thiamine phosphate + PPi in the cytosol. 2-methyl-4-amino-5-hydroxymethylpyrimidine-diphosphate:4-methyl-5-(2-phosphoethyl)-thiazole 2-methyl-4-aminopyridine-5-methenyltransferase (EC 2.5.1.3), encoded by ADZ84842.1.
- 2-(2-Carboxy-4-methylthiazol-5-yl)ethyl phosphate + 2 H+ + 4-Amino-2-methyl-5-diphosphomethylpyrimidine → CO2 + PPi + Thiamine phosphate in the cytosol. thiamine-phosphate diphosphorylase (EC 2.5.1.3), encoded by ADZ84842.1.
- S-Adenosyl-L-methionine + AIR ⇌ CO + 5'-Deoxyadenosine + Formate + L-Methionine + H+ + 4-Amino-5-phosphomethyl-2-methylpyrimidine in the cytosol. thiC (gene name) (EC 4.1.99.17), encoded by ADZ82887.1.
- Thiamin + ATP → TPP + AMP + H+ in the cytosol. ATP:thiamine diphosphotransferase (EC 2.7.6.2), encoded by ADZ83505.1.
- Pyruvate + H+ + Glyceraldehyde3-phosphate → CO2 + 1-deoxy-D-xylulose5-phosphate in the cytosol. 1-Deoxy-D-xylulose-5-phosphate pyruvate-lyase (carboxylating) (EC 2.2.1.7), encoded by ADZ83474.1.
- 4-Methyl-5--2-hydroxyethyl-thiazole + ATP → ADP + H+ + 4-Methyl-5--2-phosphoethyl-thiazole in the cytosol. ATP:4-methyl-5-(2-hydroxyethyl)-thiazole 2-phosphotransferase (EC 2.7.1.50), encoded by ADZ84843.1.